Transport, periplasmatic in Escherichia coli O111 H11 str CVM9534 (part 1 of 6)
Subsystem of AGORA2 Escherichia coli O111 H11 str CVM9534, a genome-scale metabolic model of Escherichia coli O111 H11 str CVM9534, version 2.01. It holds 1140 reactions.

- 1,5-Diaminopentane [extracellular space] ⇌ 1,5-Diaminopentane [periplasm]. 1,5-Diaminopentane diffusion extracellular to periplasm, no gene assigned.
- 1,5-Diaminopentane [cytosol] + H+ [periplasm] + L-lysine [periplasm] ⇌ 1,5-Diaminopentane [periplasm] + H+ [cytosol] + L-lysine [cytosol]. Lysine/Cadaverine antiporter, periplasmatic, no gene assigned.
- H+ [periplasm] + L-lysine [periplasm] ⇌ H+ [cytosol] + L-lysine [cytosol]. L-lysine reversible transport via proton symport, periplasmatic, no gene assigned.
- H+ [periplasm] + L-lysine [cytosol] → H+ [cytosol] + L-lysine [periplasm]. L-lysine transport out via proton antiport (cytoplasm to extracellular), periplasmatic, no gene assigned.
- L-lysine [extracellular space] ⇌ L-lysine [periplasm]. L-lysine diffusion extracellular to periplasm, no gene assigned.
- 1,5-Diaminopentane [cytosol] → 1,5-Diaminopentane [periplasm]. 1,5-Diaminopentane (cadaverine) export, periplasmatic, no gene assigned.
- 1-hydroxy S-ibuprofen-glucuronide [extracellular space] ⇌ 1-hydroxy S-ibuprofen-glucuronide [periplasm]. 1-hydroxy S-ibuprofen-glucuronide diffusion extracellular to periplasm, no gene assigned.
- 1-hydroxy S-ibuprofen-glucuronide [periplasm] + H+ [periplasm] → 1-hydroxy S-ibuprofen-glucuronide [cytosol] + H+ [cytosol]. Glucuronate transport in via proton symport (in),1-hydroxy S-ibuprofen-glucuronide, periplasmatic, no gene assigned.
- 1-hydroxy S-ibuprofen [cytosol] → 1-hydroxy S-ibuprofen [periplasm]. beta-glucuronidase reaction product export,1-hydroxy S-ibuprofen, periplasmatic, no gene assigned.
- 1-hydroxy S-ibuprofen [extracellular space] ⇌ 1-hydroxy S-ibuprofen [periplasm]. 1-hydroxy S-ibuprofen diffusion extracellular to periplasm, no gene assigned.
- 1-OH-midazolam-glucuronide [extracellular space] ⇌ 1-OH-midazolam-glucuronide [periplasm]. 1-OH-midazolam-glucuronide diffusion extracellular to periplasm, no gene assigned.
- 1-OH-midazolam-glucuronide [periplasm] + H+ [periplasm] → 1-OH-midazolam-glucuronide [cytosol] + H+ [cytosol]. Glucuronate transport in via proton symport 1-OH-midazolam-glucuronide, periplasmatic, no gene assigned.
- 1-OH-midazolam [cytosol] → 1-OH-midazolam [periplasm]. beta-glucuronidase reaction product export 1-OH-midazolam, periplasmatic, no gene assigned.
- 1-OH-midazolam [extracellular space] ⇌ 1-OH-midazolam [periplasm]. 1-OH-midazolam diffusion extracellular to periplasm, no gene assigned.
- 2-Dehydro-3-deoxy-D-gluconate [extracellular space] ⇌ 2-Dehydro-3-deoxy-D-gluconate [periplasm]. 2-Dehydro-3-deoxy-D-gluconate diffusion extracellular to periplasm, no gene assigned.
- 2-Dehydro-3-deoxy-D-gluconate [periplasm] + H+ [periplasm] ⇌ 2-Dehydro-3-deoxy-D-gluconate [cytosol] + H+ [cytosol]. 2-dehydro-3-deoxy-D-gluconate transport via proton symport, reversible, periplasmatic, no gene assigned.
- 2-Demethylmenaquinone 8 [extracellular space] ⇌ 2-Demethylmenaquinone 8 [periplasm]. 2-Demethylmenaquinone 8 diffusion extracellular to periplasm, no gene assigned.
- 2-Demethylmenaquinone 8 [periplasm] + ATP [cytosol] + H2O [cytosol] → 2-Demethylmenaquinone 8 [cytosol] + ADP [cytosol] + H+ [cytosol] + phosphate [cytosol]. 2-Demethylmenaquinone 8 uptake via ABC transporter, periplasmatic, no gene assigned.
- 2-hydroxy-atorvastatin-acyl-glucuronide [extracellular space] ⇌ 2-hydroxy-atorvastatin-acyl-glucuronide [periplasm]. 2-hydroxy-atorvastatin-acyl-glucuronide diffusion extracellular to periplasm, no gene assigned.
- 2-hydroxy-atorvastatin-acyl-glucuronide [periplasm] + H+ [periplasm] → 2-hydroxy-atorvastatin-acyl-glucuronide [cytosol] + H+ [cytosol]. Glucuronate transport in via proton symport 2-hydroxy-atorvastatin-acyl-glucuronide, periplasmatic, no gene assigned.
- 2-hydroxy-atorvastatin-acid / ortho-hydroxy-atorvastatin acid [cytosol] → 2-hydroxy-atorvastatin-acid / ortho-hydroxy-atorvastatin acid [periplasm]. beta-glucuronidase reaction product export 2-hydroxy-atorvastatin-acid / ortho-hydroxy-atorvastatin acid, periplasmatic, no gene assigned.
- 2-hydroxy-atorvastatin-acid / ortho-hydroxy-atorvastatin acid [extracellular space] ⇌ 2-hydroxy-atorvastatin-acid / ortho-hydroxy-atorvastatin acid [periplasm]. 2-hydroxy-atorvastatin-acid / ortho-hydroxy-atorvastatin acid diffusion extracellular to periplasm, no gene assigned.
- 2-hydroxy-atorvastatin-lactone-glucuronide [extracellular space] ⇌ 2-hydroxy-atorvastatin-lactone-glucuronide [periplasm]. 2-hydroxy-atorvastatin-lactone-glucuronide diffusion extracellular to periplasm, no gene assigned.
- 2-hydroxy-atorvastatin-lactone-glucuronide [periplasm] + H+ [periplasm] → 2-hydroxy-atorvastatin-lactone-glucuronide [cytosol] + H+ [cytosol]. Glucuronate transport in via proton symport 2-hydroxy-atorvastatin-lactone-glucuronide, periplasmatic, no gene assigned.
- 2-hydroxy-atorvastatin-lactone / ortho-hydroxy-atorvastatin lactone [cytosol] → 2-hydroxy-atorvastatin-lactone / ortho-hydroxy-atorvastatin lactone [periplasm]. beta-glucuronidase reaction product export 2-hydroxy-atorvastatin-lactone / ortho-hydroxy-atorvastatin lactone, periplasmatic, no gene assigned.
- 2-hydroxy-atorvastatin-lactone / ortho-hydroxy-atorvastatin lactone [extracellular space] ⇌ 2-hydroxy-atorvastatin-lactone / ortho-hydroxy-atorvastatin lactone [periplasm]. 2-hydroxy-atorvastatin-lactone / ortho-hydroxy-atorvastatin lactone diffusion extracellular to periplasm, no gene assigned.
- 2-hydroxy S-ibuprofen-glucuronide [extracellular space] ⇌ 2-hydroxy S-ibuprofen-glucuronide [periplasm]. 2-hydroxy S-ibuprofen-glucuronide diffusion extracellular to periplasm, no gene assigned.
- 2-hydroxy S-ibuprofen-glucuronide [periplasm] + H+ [periplasm] → 2-hydroxy S-ibuprofen-glucuronide [cytosol] + H+ [cytosol]. Glucuronate transport in via proton symport (in),2-hydroxy S-ibuprofen-glucuronide, periplasmatic, no gene assigned.
- 2-hydroxy-S-ibuprofen [cytosol] → 2-hydroxy-S-ibuprofen [periplasm]. beta-glucuronidase reaction product export,2-hydroxy-S-ibuprofen, periplasmatic, no gene assigned.
- 2-hydroxy-S-ibuprofen [extracellular space] ⇌ 2-hydroxy-S-ibuprofen [periplasm]. 2-hydroxy-S-ibuprofen diffusion extracellular to periplasm, no gene assigned.
- 2-Oxobutanoate [extracellular space] ⇌ 2-Oxobutanoate [periplasm]. 2-Oxobutanoate diffusion extracellular to periplasm, no gene assigned.
- 2-Oxobutanoate [periplasm] + H+ [periplasm] ⇌ 2-Oxobutanoate [cytosol] + H+ [cytosol]. 2-Oxobutanoate transport via proton symport, reversible, periplasmatic, no gene assigned.
- 2-Hydroxy Carbamazepine Glucuronide [extracellular space] ⇌ 2-Hydroxy Carbamazepine Glucuronide [periplasm]. 2-Hydroxy Carbamazepine Glucuronide diffusion extracellular to periplasm, no gene assigned.
- 2-Hydroxy Carbamazepine Glucuronide [periplasm] + H+ [periplasm] → 2-Hydroxy Carbamazepine Glucuronide [cytosol] + H+ [cytosol]. Glucuronate transport in via proton symport 2-Hydroxy Carbamazepine Glucuronide, periplasmatic, no gene assigned.
- 2-Hydroxycarbamazepine [cytosol] → 2-Hydroxycarbamazepine [periplasm]. beta-glucuronidase reaction product export 2-Hydroxycarbamazepine, periplasmatic, no gene assigned.
- 2-Hydroxycarbamazepine [extracellular space] ⇌ 2-Hydroxycarbamazepine [periplasm]. 2-Hydroxycarbamazepine diffusion extracellular to periplasm, no gene assigned.
- 2-Hydroxymetronidazole Glucuronide [extracellular space] ⇌ 2-Hydroxymetronidazole Glucuronide [periplasm]. 2-Hydroxymetronidazole Glucuronide diffusion extracellular to periplasm, no gene assigned.
- 2-Hydroxymetronidazole Glucuronide [periplasm] + H+ [periplasm] → 2-Hydroxymetronidazole Glucuronide [cytosol] + H+ [cytosol]. Glucuronate transport in via proton symport 2-Hydroxymetronidazole Glucuronide, periplasmatic, no gene assigned.
- 2-Hydroxymetronidazole [cytosol] → 2-Hydroxymetronidazole [periplasm]. beta-glucuronidase reaction product export 2-Hydroxymetronidazole, periplasmatic, no gene assigned.
- 2-Hydroxymetronidazole [extracellular space] ⇌ 2-Hydroxymetronidazole [periplasm]. 2-Hydroxymetronidazole diffusion extracellular to periplasm, no gene assigned.
- (3,4-dihydroxyphenyl)acetate [extracellular space] ⇌ (3,4-dihydroxyphenyl)acetate [periplasm]. (3,4-dihydroxyphenyl)acetate diffusion extracellular to periplasm, no gene assigned.
- (3,4-dihydroxyphenyl)acetate [periplasm] + H+ [periplasm] ⇌ (3,4-dihydroxyphenyl)acetate [cytosol] + H+ [cytosol]. (3,4-dihydroxyphenyl)acetate transport in via proton symport reversible, periplasmatic, no gene assigned.
- L-dopa [extracellular space] ⇌ L-dopa [periplasm]. L-dopa diffusion extracellular to periplasm, no gene assigned.
- L-dopa [periplasm] + Dopamine [cytosol] ⇌ L-dopa [cytosol] + Dopamine [periplasm]. L-Dopa/Dopamine antiport, periplasmatic, no gene assigned.
- Dopamine [extracellular space] ⇌ Dopamine [periplasm]. Dopamine diffusion extracellular to periplasm, no gene assigned.
- 3-hydroxy S-ibuprofen-glucuronide [extracellular space] ⇌ 3-hydroxy S-ibuprofen-glucuronide [periplasm]. 3-hydroxy S-ibuprofen-glucuronide diffusion extracellular to periplasm, no gene assigned.
- 3-hydroxy S-ibuprofen-glucuronide [periplasm] + H+ [periplasm] → 3-hydroxy S-ibuprofen-glucuronide [cytosol] + H+ [cytosol]. Glucuronate transport in via proton symport (in),3-hydroxy S-ibuprofen-glucuronide, periplasmatic, no gene assigned.
- 3-hydroxy S-ibuprofen [cytosol] → 3-hydroxy S-ibuprofen [periplasm]. beta-glucuronidase reaction product export,3-hydroxy S-ibuprofen, periplasmatic, no gene assigned.
- 3-hydroxy S-ibuprofen [extracellular space] ⇌ 3-hydroxy S-ibuprofen [periplasm]. 3-hydroxy S-ibuprofen diffusion extracellular to periplasm, no gene assigned.
- 3-Hydroxyphenylacetate [extracellular space] ⇌ 3-Hydroxyphenylacetate [periplasm]. 3-Hydroxyphenylacetate diffusion extracellular to periplasm, no gene assigned.
- 3-Hydroxyphenylacetate [periplasm] + H+ [periplasm] ⇌ 3-Hydroxyphenylacetate [cytosol] + H+ [cytosol]. 3-Hydroxyphenylacetate transport in via proton symport reversible, periplasmatic, no gene assigned.
- 3-methoxy-acetaminophen [cytosol] → 3-methoxy-acetaminophen [periplasm]. beta-glucuronidase reaction product export 3-methoxy-acetaminophen, periplasmatic, no gene assigned.
- 3-methoxy-acetaminophen [extracellular space] ⇌ 3-methoxy-acetaminophen [periplasm]. 3-methoxy-acetaminophen diffusion extracellular to periplasm, no gene assigned.
- 3-Hydroxy Carbamazepine Glucuronide [extracellular space] ⇌ 3-Hydroxy Carbamazepine Glucuronide [periplasm]. 3-Hydroxy Carbamazepine Glucuronide diffusion extracellular to periplasm, no gene assigned.
- 3-Hydroxy Carbamazepine Glucuronide [periplasm] + H+ [periplasm] → 3-Hydroxy Carbamazepine Glucuronide [cytosol] + H+ [cytosol]. Glucuronate transport in via proton symport 3-Hydroxy Carbamazepine Glucuronide, periplasmatic, no gene assigned.
- 3-Hydroxycarbamazepine [cytosol] → 3-Hydroxycarbamazepine [periplasm]. beta-glucuronidase reaction product export 3-Hydroxycarbamazepine, periplasmatic, no gene assigned.
- 3-Hydroxycarbamazepine [extracellular space] ⇌ 3-Hydroxycarbamazepine [periplasm]. 3-Hydroxycarbamazepine diffusion extracellular to periplasm, no gene assigned.
- 3-Hydroxydesloratadine Glucuronide [extracellular space] ⇌ 3-Hydroxydesloratadine Glucuronide [periplasm]. 3-Hydroxydesloratadine Glucuronide diffusion extracellular to periplasm, no gene assigned.
- 3-Hydroxydesloratadine Glucuronide [periplasm] + H+ [periplasm] → 3-Hydroxydesloratadine Glucuronide [cytosol] + H+ [cytosol]. Glucuronate transport in via proton symport 3-Hydroxydesloratadine Glucuronide, periplasmatic, no gene assigned.
- 3-Hydroxydesloratadine [cytosol] → 3-Hydroxydesloratadine [periplasm]. beta-glucuronidase reaction product export 3-Hydroxydesloratadine, periplasmatic, no gene assigned.
- 3-Hydroxydesloratadine [extracellular space] ⇌ 3-Hydroxydesloratadine [periplasm]. 3-Hydroxydesloratadine diffusion extracellular to periplasm, no gene assigned.
- 3-Hydroxy N-Desethylamiodarone Glucuronide (3-Hydroxy_MDEA_Glc) (M15) [extracellular space] ⇌ 3-Hydroxy N-Desethylamiodarone Glucuronide (3-Hydroxy_MDEA_Glc) (M15) [periplasm]. 3-Hydroxy N-Desethylamiodarone Glucuronide (3-Hydroxy_MDEA_Glc) (M15) diffusion extracellular to periplasm, no gene assigned.
- 3-Hydroxy N-Desethylamiodarone Glucuronide (3-Hydroxy_MDEA_Glc) (M15) [periplasm] + H+ [periplasm] → 3-Hydroxy N-Desethylamiodarone Glucuronide (3-Hydroxy_MDEA_Glc) (M15) [cytosol] + H+ [cytosol]. Glucuronate transport in via proton symport 3-Hydroxy N-Desethylamiodarone Glucuronide (3-Hydroxy_MDEA_Glc) (M15), periplasmatic, no gene assigned.
- 3-Hydroxy N-Desethylamiodarone (3-Hydroxy_MDEA) (M8) [cytosol] → 3-Hydroxy N-Desethylamiodarone (3-Hydroxy_MDEA) (M8) [periplasm]. beta-glucuronidase reaction product export 3-Hydroxy N-Desethylamiodarone (3-Hydroxy_MDEA) (M8), periplasmatic, no gene assigned.
- 3-Hydroxy N-Desethylamiodarone (3-Hydroxy_MDEA) (M8) [extracellular space] ⇌ 3-Hydroxy N-Desethylamiodarone (3-Hydroxy_MDEA) (M8) [periplasm]. 3-Hydroxy N-Desethylamiodarone (3-Hydroxy_MDEA) (M8) diffusion extracellular to periplasm, no gene assigned.
- 3-Hydroxymorphinan O-Glucuronide [extracellular space] ⇌ 3-Hydroxymorphinan O-Glucuronide [periplasm]. 3-Hydroxymorphinan O-Glucuronide diffusion extracellular to periplasm, no gene assigned.
- 3-Hydroxymorphinan O-Glucuronide [periplasm] + H+ [periplasm] → 3-Hydroxymorphinan O-Glucuronide [cytosol] + H+ [cytosol]. Glucuronate transport in via proton symport 3-Hydroxymorphinan O-Glucuronide, periplasmatic, no gene assigned.
- 3-Hydroxymorphinan [cytosol] → 3-Hydroxymorphinan [periplasm]. beta-glucuronidase reaction product export 3-Hydroxymorphinan, periplasmatic, no gene assigned.
- 3-Hydroxymorphinan [extracellular space] ⇌ 3-Hydroxymorphinan [periplasm]. 3-Hydroxymorphinan diffusion extracellular to periplasm, no gene assigned.
- 4-Aminobutanoate [extracellular space] ⇌ 4-Aminobutanoate [periplasm]. 4-Aminobutanoate diffusion extracellular to periplasm, no gene assigned.
- 4-Aminobutanoate [periplasm] + H+ [periplasm] → 4-Aminobutanoate [cytosol] + H+ [cytosol]. 4-aminobutyrate reversible transport in via proton symport, irreversible, periplasmatic, no gene assigned.
- 4-Aminobutanoate [cytosol] + L-glutamate [periplasm] ⇌ 4-Aminobutanoate [periplasm] + L-glutamate [cytosol]. 4-aminobutyrate/glutamate antiport, periplasmatic, no gene assigned.
- 4-Aminobenzoate [extracellular space] ⇌ 4-Aminobenzoate [periplasm]. 4-Aminobenzoate diffusion extracellular to periplasm, no gene assigned.
- 4-Aminobenzoate [periplasm] + H+ [periplasm] → 4-Aminobenzoate [cytosol] + H+ [cytosol]. 4-aminobenzoic acid transport via proton symport, periplasmatic, no gene assigned.
- 4-Dehydroxytempol 1-O-Glucuronide [extracellular space] ⇌ 4-Dehydroxytempol 1-O-Glucuronide [periplasm]. 4-Dehydroxytempol 1-O-Glucuronide diffusion extracellular to periplasm, no gene assigned.
- 4-Dehydroxytempol 1-O-Glucuronide [periplasm] + H+ [periplasm] → 4-Dehydroxytempol 1-O-Glucuronide [cytosol] + H+ [cytosol]. Glucuronate transport in via proton symport 4-Dehydroxytempol 1-O-Glucuronide, periplasmatic, no gene assigned.
- 4-Dehydroxytempol [cytosol] → 4-Dehydroxytempol [periplasm]. beta-glucuronidase reaction product export 4-Dehydroxytempol, periplasmatic, no gene assigned.
- 4-Dehydroxytempol [extracellular space] ⇌ 4-Dehydroxytempol [periplasm]. 4-Dehydroxytempol diffusion extracellular to periplasm, no gene assigned.
- 4-OH-midazolam-glucuronide [extracellular space] ⇌ 4-OH-midazolam-glucuronide [periplasm]. 4-OH-midazolam-glucuronide diffusion extracellular to periplasm, no gene assigned.
- 4-OH-midazolam-glucuronide [periplasm] + H+ [periplasm] → 4-OH-midazolam-glucuronide [cytosol] + H+ [cytosol]. Glucuronate transport in via proton symport 4-OH-midazolam-glucuronide, periplasmatic, no gene assigned.
- 4-OH-midazolam [cytosol] → 4-OH-midazolam [periplasm]. beta-glucuronidase reaction product export 4-OH-midazolam, periplasmatic, no gene assigned.
- 4-OH-midazolam [extracellular space] ⇌ 4-OH-midazolam [periplasm]. 4-OH-midazolam diffusion extracellular to periplasm, no gene assigned.
- 4-Hydroxydiclofenac Glucuronide [extracellular space] ⇌ 4-Hydroxydiclofenac Glucuronide [periplasm]. 4-Hydroxydiclofenac Glucuronide diffusion extracellular to periplasm, no gene assigned.
- 4-Hydroxydiclofenac Glucuronide [periplasm] + H+ [periplasm] → 4-Hydroxydiclofenac Glucuronide [cytosol] + H+ [cytosol]. Glucuronate transport in via proton symport 4-Hydroxydiclofenac Glucuronide, periplasmatic, no gene assigned.
- 4-Hydroxydiclofenac [cytosol] → 4-Hydroxydiclofenac [periplasm]. beta-glucuronidase reaction product export 4-Hydroxydiclofenac, periplasmatic, no gene assigned.
- 4-Hydroxydiclofenac [extracellular space] ⇌ 4-Hydroxydiclofenac [periplasm]. 4-Hydroxydiclofenac diffusion extracellular to periplasm, no gene assigned.
- 4-Hydroxybenzyl Ketoprofen Glucuronide [extracellular space] ⇌ 4-Hydroxybenzyl Ketoprofen Glucuronide [periplasm]. 4-Hydroxybenzyl Ketoprofen Glucuronide diffusion extracellular to periplasm, no gene assigned.
- 4-Hydroxybenzyl Ketoprofen Glucuronide [periplasm] + H+ [periplasm] → 4-Hydroxybenzyl Ketoprofen Glucuronide [cytosol] + H+ [cytosol]. Glucuronate transport in via proton symport 4-Hydroxybenzyl Ketoprofen Glucuronide, periplasmatic, no gene assigned.
- 4-Hydroxybenzyl Ketoprofen [cytosol] → 4-Hydroxybenzyl Ketoprofen [periplasm]. beta-glucuronidase reaction product export 4-Hydroxybenzyl Ketoprofen, periplasmatic, no gene assigned.
- 4-Hydroxybenzyl Ketoprofen [extracellular space] ⇌ 4-Hydroxybenzyl Ketoprofen [periplasm]. 4-Hydroxybenzyl Ketoprofen diffusion extracellular to periplasm, no gene assigned.
- 4-Hydroxy Levamisole Glucuronide [extracellular space] ⇌ 4-Hydroxy Levamisole Glucuronide [periplasm]. 4-Hydroxy Levamisole Glucuronide diffusion extracellular to periplasm, no gene assigned.
- 4-Hydroxy Levamisole Glucuronide [periplasm] + H+ [periplasm] → 4-Hydroxy Levamisole Glucuronide [cytosol] + H+ [cytosol]. Glucuronate transport in via proton symport 4-Hydroxy Levamisole Glucuronide, periplasmatic, no gene assigned.
- 4-Hydroxy Levamisole (M1) [cytosol] → 4-Hydroxy Levamisole (M1) [periplasm]. beta-glucuronidase reaction product export 4-Hydroxy Levamisole (M1), periplasmatic, no gene assigned.
- 4-Hydroxy Levamisole (M1) [extracellular space] ⇌ 4-Hydroxy Levamisole (M1) [periplasm]. 4-Hydroxy Levamisole (M1) diffusion extracellular to periplasm, no gene assigned.
- 4-Hydroxymethamphetamine Glucuronide [extracellular space] ⇌ 4-Hydroxymethamphetamine Glucuronide [periplasm]. 4-Hydroxymethamphetamine Glucuronide diffusion extracellular to periplasm, no gene assigned.
- 4-Hydroxymethamphetamine Glucuronide [periplasm] + H+ [periplasm] → 4-Hydroxymethamphetamine Glucuronide [cytosol] + H+ [cytosol]. Glucuronate transport in via proton symport 4-Hydroxymethamphetamine Glucuronide, periplasmatic, no gene assigned.
- 4-Hydroxymethamphetamine [cytosol] → 4-Hydroxymethamphetamine [periplasm]. beta-glucuronidase reaction product export 4-Hydroxymethamphetamine, periplasmatic, no gene assigned.
- 4-Hydroxymethamphetamine [extracellular space] ⇌ 4-Hydroxymethamphetamine [periplasm]. 4-Hydroxymethamphetamine diffusion extracellular to periplasm, no gene assigned.
- 4-Hydroxypropranolol Glucuronide [extracellular space] ⇌ 4-Hydroxypropranolol Glucuronide [periplasm]. 4-Hydroxypropranolol Glucuronide diffusion extracellular to periplasm, no gene assigned.
- 4-Hydroxypropranolol Glucuronide [periplasm] + H+ [periplasm] → 4-Hydroxypropranolol Glucuronide [cytosol] + H+ [cytosol]. Glucuronate transport in via proton symport 4-Hydroxypropranolol Glucuronide, periplasmatic, no gene assigned.
- 4-Hydroxypropanolol [cytosol] → 4-Hydroxypropanolol [periplasm]. beta-glucuronidase reaction product export 4-Hydroxypropanolol, periplasmatic, no gene assigned.
- 4-Hydroxypropanolol [extracellular space] ⇌ 4-Hydroxypropanolol [periplasm]. 4-Hydroxypropanolol diffusion extracellular to periplasm, no gene assigned.
- 4-Hydroxy Triazolam Glucuronide [extracellular space] ⇌ 4-Hydroxy Triazolam Glucuronide [periplasm]. 4-Hydroxy Triazolam Glucuronide diffusion extracellular to periplasm, no gene assigned.
- 4-Hydroxy Triazolam Glucuronide [periplasm] + H+ [periplasm] → 4-Hydroxy Triazolam Glucuronide [cytosol] + H+ [cytosol]. Glucuronate transport in via proton symport 4-Hydroxy Triazolam Glucuronide, periplasmatic, no gene assigned.
- 4-Hydroxytriazolam [cytosol] → 4-Hydroxytriazolam [periplasm]. beta-glucuronidase reaction product export 4-Hydroxytriazolam, periplasmatic, no gene assigned.
- 4-Hydroxytriazolam [extracellular space] ⇌ 4-Hydroxytriazolam [periplasm]. 4-Hydroxytriazolam diffusion extracellular to periplasm, no gene assigned.
- 4-Hydroxyvoriconazole Glucuronide [extracellular space] ⇌ 4-Hydroxyvoriconazole Glucuronide [periplasm]. 4-Hydroxyvoriconazole Glucuronide diffusion extracellular to periplasm, no gene assigned.
- 4-Hydroxyvoriconazole Glucuronide [periplasm] + H+ [periplasm] → 4-Hydroxyvoriconazole Glucuronide [cytosol] + H+ [cytosol]. Glucuronate transport in via proton symport 4-Hydroxyvoriconazole Glucuronide, periplasmatic, no gene assigned.
- 4-Hydroxyvoriconazole [cytosol] → 4-Hydroxyvoriconazole [periplasm]. beta-glucuronidase reaction product export 4-Hydroxyvoriconazole, periplasmatic, no gene assigned.
- 4-Hydroxyvoriconazole [extracellular space] ⇌ 4-Hydroxyvoriconazole [periplasm]. 4-Hydroxyvoriconazole diffusion extracellular to periplasm, no gene assigned.
- 5-Aminosalicylic Acid (Mesalamine) [extracellular space] ⇌ 5-Aminosalicylic Acid (Mesalamine) [periplasm]. 5-aminosalicylic acid (Mesalamine) diffusion extracellular to periplasm, no gene assigned.
- 5-Aminosalicylic Acid (Mesalamine) [periplasm] ⇌ 5-Aminosalicylic Acid (Mesalamine) [cytosol]. 5-aminosalicylic acid permease, periplasmatic, no gene assigned.
- 5-Fluorouracil [extracellular space] ⇌ 5-Fluorouracil [periplasm]. 5-Fluorouracil diffusion extracellular to periplasm, no gene assigned.
- 5-Fluorouracil [periplasm] ⇌ 5-Fluorouracil [cytosol]. 5-Fluorouracil transport via Faciliated Diffusion, periplasmatic, no gene assigned.
- 5-Methyltetrahydrofolate [extracellular space] ⇌ 5-Methyltetrahydrofolate [periplasm]. 5-Methyltetrahydrofolate diffusion extracellular to periplasm, no gene assigned.
- 5-hydroxy-fluvastatin-glucuronide [extracellular space] ⇌ 5-hydroxy-fluvastatin-glucuronide [periplasm]. 5-hydroxy-fluvastatin-glucuronide diffusion extracellular to periplasm, no gene assigned.
- 5-hydroxy-fluvastatin-glucuronide [periplasm] + H+ [periplasm] → 5-hydroxy-fluvastatin-glucuronide [cytosol] + H+ [cytosol]. Glucuronate transport in via proton symport 5-hydroxy-fluvastatin-glucuronide, periplasmatic, no gene assigned.
- 5-hydroxy-fluvastatin [cytosol] → 5-hydroxy-fluvastatin [periplasm]. beta-glucuronidase reaction product export 5-hydroxy-fluvastatin, periplasmatic, no gene assigned.
- 5-hydroxy-fluvastatin [extracellular space] ⇌ 5-hydroxy-fluvastatin [periplasm]. 5-hydroxy-fluvastatin diffusion extracellular to periplasm, no gene assigned.
- 5-Hydroxy-Sulfapyridine-O-Glucuronide [extracellular space] ⇌ 5-Hydroxy-Sulfapyridine-O-Glucuronide [periplasm]. 5-Hydroxy-Sulfapyridine-O-Glucuronide diffusion extracellular to periplasm, no gene assigned.
- 5-Hydroxy-Sulfapyridine-O-Glucuronide [periplasm] + H+ [periplasm] → 5-Hydroxy-Sulfapyridine-O-Glucuronide [cytosol] + H+ [cytosol]. Glucuronate transport in via proton symport 5-Hydroxy-Sulfapyridine-O-Glucuronide, periplasmatic, no gene assigned.
- 5-Hydroxy-Sulfapyridine [cytosol] → 5-Hydroxy-Sulfapyridine [periplasm]. beta-glucuronidase reaction product export 5-Hydroxy-Sulfapyridine, periplasmatic, no gene assigned.
- 5-Hydroxy-Sulfapyridine [extracellular space] ⇌ 5-Hydroxy-Sulfapyridine [periplasm]. 5-Hydroxy-Sulfapyridine diffusion extracellular to periplasm, no gene assigned.
- 6-beta-OH-gliclazide-glucuronide [extracellular space] ⇌ 6-beta-OH-gliclazide-glucuronide [periplasm]. 6-beta-OH-gliclazide-glucuronide diffusion extracellular to periplasm, no gene assigned.
- 6-beta-OH-gliclazide-glucuronide [periplasm] + H+ [periplasm] → 6-beta-OH-gliclazide-glucuronide [cytosol] + H+ [cytosol]. Glucuronate transport in via proton symport 6-beta-OH-gliclazide-glucuronide, periplasmatic, no gene assigned.
- 6-beta-OH-gliclazide [cytosol] → 6-beta-OH-gliclazide [periplasm]. beta-glucuronidase reaction product export 6-beta-OH-gliclazide, periplasmatic, no gene assigned.
- 6-beta-OH-gliclazide [extracellular space] ⇌ 6-beta-OH-gliclazide [periplasm]. 6-beta-OH-gliclazide diffusion extracellular to periplasm, no gene assigned.
- 6-hydroxy-fluvastatin-glucuronide [extracellular space] ⇌ 6-hydroxy-fluvastatin-glucuronide [periplasm]. 6-hydroxy-fluvastatin-glucuronide diffusion extracellular to periplasm, no gene assigned.
- 6-hydroxy-fluvastatin-glucuronide [periplasm] + H+ [periplasm] → 6-hydroxy-fluvastatin-glucuronide [cytosol] + H+ [cytosol]. Glucuronate transport in via proton symport 6-hydroxy-fluvastatin-glucuronide, periplasmatic, no gene assigned.
- 6-hydroxy-fluvastatin [cytosol] → 6-hydroxy-fluvastatin [periplasm]. beta-glucuronidase reaction product export 6-hydroxy-fluvastatin, periplasmatic, no gene assigned.
- 6-hydroxy-fluvastatin [extracellular space] ⇌ 6-hydroxy-fluvastatin [periplasm]. 6-hydroxy-fluvastatin diffusion extracellular to periplasm, no gene assigned.
- 7-Aminoclonazepam [extracellular space] ⇌ 7-Aminoclonazepam [periplasm]. 7-Aminoclonazepam diffusion extracellular to periplasm, no gene assigned.
- 7-beta-OH-gliclazide-glucuronide [extracellular space] ⇌ 7-beta-OH-gliclazide-glucuronide [periplasm]. 7-beta-OH-gliclazide-glucuronide diffusion extracellular to periplasm, no gene assigned.
- 7-beta-OH-gliclazide-glucuronide [periplasm] + H+ [periplasm] → 7-beta-OH-gliclazide-glucuronide [cytosol] + H+ [cytosol]. Glucuronate transport in via proton symport (in),7-beta-OH-gliclazide-glucuronide, periplasmatic, no gene assigned.
- 7-beta-OH-gliclazide [cytosol] → 7-beta-OH-gliclazide [periplasm]. beta-glucuronidase reaction product export,7-beta-OH-gliclazide, periplasmatic, no gene assigned.
- 7-beta-OH-gliclazide [extracellular space] ⇌ 7-beta-OH-gliclazide [periplasm]. 7-beta-OH-gliclazide diffusion extracellular to periplasm, no gene assigned.
- 7-Dehydrochenodeoxycholate [extracellular space] ⇌ 7-Dehydrochenodeoxycholate [periplasm]. 7-Dehydrochenodeoxycholate diffusion extracellular to periplasm, no gene assigned.
- 3alpha,12alpha-Dihydroxy-7-oxo-5beta-cholanate [extracellular space] ⇌ 3alpha,12alpha-Dihydroxy-7-oxo-5beta-cholanate [periplasm]. 3alpha,12alpha-Dihydroxy-7-oxo-5beta-cholanate diffusion extracellular to periplasm, no gene assigned.
- 3alpha,12alpha-Dihydroxy-7-oxo-5beta-cholanate [periplasm] + H+ [periplasm] ⇌ 3alpha,12alpha-Dihydroxy-7-oxo-5beta-cholanate [cytosol] + H+ [cytosol]. Bile acid transport, 7-Dehydrocholate, periplasmatic, no gene assigned.
- 7-hydroxy-Efavirenz Glucuronide [extracellular space] ⇌ 7-hydroxy-Efavirenz Glucuronide [periplasm]. 7-hydroxy-Efavirenz Glucuronide diffusion extracellular to periplasm, no gene assigned.
- 7-hydroxy-Efavirenz Glucuronide [periplasm] + H+ [periplasm] → 7-hydroxy-Efavirenz Glucuronide [cytosol] + H+ [cytosol]. Glucuronate transport in via proton symport 7-hydroxy-Efavirenz Glucuronide, periplasmatic, no gene assigned.
- 7-hydroxy-Efavirenz [cytosol] → 7-hydroxy-Efavirenz [periplasm]. beta-glucuronidase reaction product export 7-hydroxy-Efavirenz, periplasmatic, no gene assigned.
- 7-hydroxy-Efavirenz [extracellular space] ⇌ 7-hydroxy-Efavirenz [periplasm]. 7-hydroxy-Efavirenz diffusion extracellular to periplasm, no gene assigned.
- 8,14-Dihydroxyefavirenz Glucuronide [extracellular space] ⇌ 8,14-Dihydroxyefavirenz Glucuronide [periplasm]. 8,14-Dihydroxyefavirenz Glucuronide diffusion extracellular to periplasm, no gene assigned.
- 8,14-Dihydroxyefavirenz Glucuronide [periplasm] + H+ [periplasm] → 8,14-Dihydroxyefavirenz Glucuronide [cytosol] + H+ [cytosol]. Glucuronate transport in via proton symport 8 14-Dihydroxyefavirenz Glucuronide, periplasmatic, no gene assigned.
- 8,14-Dihydroxyefavirenz [cytosol] → 8,14-Dihydroxyefavirenz [periplasm]. beta-glucuronidase reaction product export 8 14-Dihydroxyefavirenz, periplasmatic, no gene assigned.
- 8,14-Dihydroxyefavirenz [extracellular space] ⇌ 8,14-Dihydroxyefavirenz [periplasm]. 8,14-Dihydroxyefavirenz diffusion extracellular to periplasm, no gene assigned.
- 8-hydroxy-Efavirenz Glucuronide [extracellular space] ⇌ 8-hydroxy-Efavirenz Glucuronide [periplasm]. 8-hydroxy-Efavirenz Glucuronide diffusion extracellular to periplasm, no gene assigned.
- 8-hydroxy-Efavirenz Glucuronide [periplasm] + H+ [periplasm] → 8-hydroxy-Efavirenz Glucuronide [cytosol] + H+ [cytosol]. Glucuronate transport in via proton symport 8-hydroxy-Efavirenz Glucuronide, periplasmatic, no gene assigned.
- 8-hydroxy-Efavirenz [cytosol] → 8-hydroxy-Efavirenz [periplasm]. beta-glucuronidase reaction product export 8-hydroxy-Efavirenz, periplasmatic, no gene assigned.
- 8-hydroxy-Efavirenz [extracellular space] ⇌ 8-hydroxy-Efavirenz [periplasm]. 8-hydroxy-Efavirenz diffusion extracellular to periplasm, no gene assigned.
- N-Acetyl-5-Aminosalicylic Acid [cytosol] ⇌ N-Acetyl-5-Aminosalicylic Acid [periplasm]. N-Acetyl-5-Aminosalicylic Acid permease, periplasmatic, no gene assigned.
- N-Acetyl-5-Aminosalicylic Acid [extracellular space] ⇌ N-Acetyl-5-Aminosalicylic Acid [periplasm]. N-Acetyl-5-Aminosalicylic Acid diffusion extracellular to periplasm, no gene assigned.
- Acetaldehyde [extracellular space] ⇌ Acetaldehyde [periplasm]. acetaldehyde diffusion extracellular to periplasm, no gene assigned.
- Acetaldehyde [periplasm] ⇌ Acetaldehyde [cytosol]. Acetaldehyde Reversible Transport, periplasmatic, no gene assigned.
- N-acetyl-D-glucosamine [extracellular space] ⇌ N-acetyl-D-glucosamine [periplasm]. N-acetyl-D-glucosamine diffusion extracellular to periplasm, no gene assigned.
- N-acetyl-D-glucosamine [periplasm] + Phosphoenolpyruvate [cytosol] → N-acetyl-D-glucosamine 6-phosphate(2-) [cytosol] + Pyruvate [cytosol]. N-Acetyl-D-glucosamine transport via PEP:Pyr PTS, periplasmatic, no gene assigned.
- N-Acetylisoniazid [cytosol] ⇌ N-Acetylisoniazid [periplasm]. N-Acetylisoniazid permease, periplasmatic, no gene assigned.
- N-Acetylisoniazid [extracellular space] ⇌ N-Acetylisoniazid [periplasm]. N-Acetylisoniazid diffusion extracellular to periplasm, no gene assigned.
- Acetaminophen glucuronide [extracellular space] ⇌ Acetaminophen glucuronide [periplasm]. Acetaminophen glucuronide diffusion extracellular to periplasm, no gene assigned.
- Acetaminophen glucuronide [periplasm] + H+ [periplasm] → Acetaminophen glucuronide [cytosol] + H+ [cytosol]. Glucuronate transport in via proton symport Acetaminophen glucuronide, periplasmatic, no gene assigned.
- Acetaminophen Glucuronide [extracellular space] ⇌ Acetaminophen Glucuronide [periplasm]. Acetaminophen Glucuronide diffusion extracellular to periplasm, no gene assigned.
- Acetaminophen Glucuronide [periplasm] + H+ [periplasm] → Acetaminophen Glucuronide [cytosol] + H+ [cytosol]. Glucuronate transport in via proton symport Acetaminophen Glucuronide, periplasmatic, no gene assigned.
- acetaminophen/ paracetamol [cytosol] → acetaminophen/ paracetamol [periplasm]. beta-glucuronidase reaction product export Acetaminophen, periplasmatic, no gene assigned.
- acetaminophen/ paracetamol [extracellular space] ⇌ acetaminophen/ paracetamol [periplasm]. acetaminophen/ paracetamol diffusion extracellular to periplasm, no gene assigned.
- Acetyl 4-Aminobenzoylglycine Glucuronide [extracellular space] ⇌ Acetyl 4-Aminobenzoylglycine Glucuronide [periplasm]. Acetyl 4-Aminobenzoylglycine Glucuronide diffusion extracellular to periplasm, no gene assigned.
- Acetyl 4-Aminobenzoylglycine Glucuronide [periplasm] + H+ [periplasm] → Acetyl 4-Aminobenzoylglycine Glucuronide [cytosol] + H+ [cytosol]. Glucuronate transport in via proton symport Acetyl 4-Aminobenzoylglycine Glucuronide, periplasmatic, no gene assigned.
- Acetyl 4-Aminobenzoylglycine [cytosol] → Acetyl 4-Aminobenzoylglycine [periplasm]. beta-glucuronidase reaction product export Acetyl 4-Aminobenzoylglycine, periplasmatic, no gene assigned.
- Acetyl 4-Aminobenzoylglycine [extracellular space] ⇌ Acetyl 4-Aminobenzoylglycine [periplasm]. Acetyl 4-Aminobenzoylglycine diffusion extracellular to periplasm, no gene assigned.
- Acetate [extracellular space] ⇌ Acetate [periplasm]. acetate diffusion extracellular to periplasm, no gene assigned.
- Acetate [periplasm] ⇌ Acetate [cytosol]. acetate transporter, periplasmatic, no gene assigned.
- Adenosine [extracellular space] ⇌ Adenosine [periplasm]. Adenosine diffusion extracellular to periplasm, no gene assigned.
- Adenosine [periplasm] + H+ [periplasm] ⇌ Adenosine [cytosol] + H+ [cytosol]. Adenosine Transport Cnt3, periplasmatic, no gene assigned.
- Adenosylcobalamin [extracellular space] ⇌ Adenosylcobalamin [periplasm]. Adenosylcobalamin diffusion extracellular to periplasm, no gene assigned.
- Adenosylcobalamin [periplasm] + ATP [cytosol] + H2O [cytosol] → Adenosylcobalamin [cytosol] + ADP [cytosol] + H+ [cytosol] + phosphate [cytosol]. Adenosylcobalamin transport via ABC system, periplasmatic, no gene assigned.
- Adenosylcobalamin [cytosol] → Adenosylcobalamin [periplasm]. Release of B12 by SIMPle Diffusion, periplasmatic, no gene assigned.